Klebsiella_oxytoca_Metacyc (JunGeng/Microbiota-D3): all-trans-farnesol biosynthesis
Organism: Klebsiella oxytoca
3 reactions and 2 genes.

1. isopentenyl-diphosphate Delta-isomerase;isopentenyl-diphosphate delta-isomerase;isopentenyl diphosphate isomerase;isopentenyl pyrophosphate isomerase;IPP isomerase, EC 5.3.3.2
   isopentenyl diphosphate ⇌ dimethylallyl diphosphate  (system)
   Genes: WP_032751178.1

2. geranyl pyrophosphate synthase;dimethylallyltransferase;geranylpyrophosphate synthase;geranyl diphosphate synthase;dimethylallyltranstransferase, EC 2.5.1.1
   dimethylallyl diphosphate + isopentenyl diphosphate → geranyl diphosphate + diphosphate  (system)
   Genes: WP_004848218.1

3. farnesyl diphosphate synthase;omega,E,E-farnesyl diphosphate synthase;farnesyl pyrophosphate synthase, EC 2.5.1.10
   isopentenyl diphosphate + geranyl diphosphate → (2E,6E)-farnesyl diphosphate + diphosphate  (system)
   Genes: WP_004848218.1

Genes: WP_032751178.1, WP_004848218.1